Glycolysis / Gluconeogenesis in an organism or community that the file does not name
Subsystem of NausubeliERTm2 (maureencarey/paradigm), a genome-scale metabolic model of an organism or community that the file does not name. It holds 10 reactions and 10 genes.
The model file names no subsystems; reactions are grouped by the subsystem or pathway that their identifiers have in BiGG, VMH, KEGG or MetaCyc, so a group may be only a fragment of its pathway.

reaction | equation | compartment | EC | gene rule | PMID
TPI: Triose-phosphate isomerase | Dihydroxyacetone phosphate -> Glyceraldehyde 3-phosphate | cytosol | 5.3.1.1 | NERG_00699-t26_1-p1 | -
GAPD: Glyceraldehyde-3-phosphate dehydrogenase | Glyceraldehyde 3-phosphate + Nicotinamide adenine dinucleotide + Phosphate -> 3-Phospho-D-glyceroyl phosphate + H+ + Nicotinamide adenine dinucleotide - reduced | cytosol | 1.2.1.12, 1.2.1.59 | NERG_01819-t26_1-p1 | -
DPGM: Diphosphoglyceromutase | 3-Phospho-D-glyceroyl phosphate -> 2 3 Disphospho D glycerate + H+ | cytosol | 5.4.2.4 | NERG_00519-t26_1-p1 | -
ENO: Enolase | D-Glycerate 2-phosphate -> H2O + Phosphoenolpyruvate | cytosol | 4.2.1.11 | NERG_00030-t26_1-p1 | -
PYK: Pyruvate kinase | ADP + H+ + Phosphoenolpyruvate -> ATP + Pyruvate | cytosol | 2.7.1.40 | NERG_00692-t26_1-p1 | -
PDH: Pyruvate dehydrogenase | Coenzyme A + Nicotinamide adenine dinucleotide + Pyruvate -> Acetyl-CoA + CO2 + Nicotinamide adenine dinucleotide - reduced | cytosol | 1.2.4.1, 1.8.1.4, 1.2.1.51, 2.3.1.12 | (NERG_01664-t26_1-p1 and NERG_01969-t26_1-p1) or NERG_01664-t26_1-p1 or NERG_01969-t26_1-p1 | -
PGM: Phosphoglycerate mutase | D-Glycerate 2-phosphate -> 3-Phospho-D-glycerate | cytosol | 5.4.2.11, 5.4.2.12, 5.4.2.1 | NERG_00519-t26_1-p1 | -
PGK: Phosphoglycerate kinase | 3-Phospho-D-glycerate + ATP -> 3-Phospho-D-glyceroyl phosphate + ADP | cytosol | 2.7.2.3 | NERG_00022-t26_1-p1 or NERG_00699-t26_1-p1 | -
PGI: Glucose-6-phosphate isomerase | D-Glucose 6-phosphate -> D-Fructose 6-phosphate | cytosol | 5.3.1.9 | NERG_01697-t26_1-p1 | -
PFK: Phosphofructokinase | ATP + D-Fructose 6-phosphate -> ADP + D-Fructose 1,6-bisphosphate + H+ | cytosol | 2.7.1.11 | (NERG_01189-t26_1-p1 and NERG_01189-t26_1-p1) or NERG_01189-t26_1-p1 | -

Genes: NERG_01189-t26_1-p1, NERG_00692-t26_1-p1, NERG_00699-t26_1-p1, NERG_00030-t26_1-p1, NERG_01819-t26_1-p1, NERG_00519-t26_1-p1, NERG_01697-t26_1-p1, NERG_01664-t26_1-p1, NERG_01969-t26_1-p1, NERG_00022-t26_1-p1